Cell wall biosynthesis in Acinetobacter baumannii ABNIH16
Subsystem of AGORA2 Acinetobacter baumannii ABNIH16, a genome-scale metabolic model of Acinetobacter baumannii ABNIH16, version 2.01. It holds 44 reactions and 20 genes.

- Ethanolamine => Acetaldehyde + Ammonium in the cytosol. Ethanolamine ammonia-lyase (EC 4.3.1.7), encoded by ABNIH16_RS30455 or ABNIH16_RS30450.
- Acetyl-CoA + D-Glucosamine 1-phosphate => N-Acetyl-D-glucosamine 1-phosphate + CoA + H+ in the cytosol. glucosamine-1-phosphate N-acetyltransferase (EC 2.3.1.157), encoded by 1094480.3.1628_5_4.peg.
- ATP + Ammonium + Undecaprenyl-diphospho-N-acetylmuramoyl-(N-acetylglucosamine)-L-alanyl-D-glutamyl-L-lysyl-D-alanyl-D-alanine => ADP + H+ + phosphate + Undecaprenyl-diphospho-N-acetylmuramoyl-(N-acetylglucosamine)-L-alanyl-D-glutaminyl-L-lysyl-D-alanyl-D-alanine in the cytosol. glutamine synthetase (uaaAgld) (EC 6.3.1.2), encoded by ABNIH16_RS37135.
- 3-hydroxyadipyl-CoA + NAD+ => 2 H+ + NADH + 3-Oxoadipyl-CoA in the cytosol. 3-hydroxybutyryl-CoA dehydrogenase (EC 1.1.1.157), no gene assigned.
- Glycerol 3-phosphate + fa6coa,Iso-C16:0 CoA Isohexadecanoyl-CoA <=> 1-hexadecanoyl-sn-glycerol 3-phosphate + CoA in the cytosol. Hexadecanoyl(palmitoyl)-glycerol-3-phosphate O-acyltransferase, encoded by ABNIH16_RS21470.
- D-Glucosamine 1-phosphate <=> D-Glucosamine 6-phosphate in the cytosol. phosphoglucosamine mutase (EC 5.4.2.10), encoded by 1094480.3.1464_3.peg.
- Prenol-45n teichoic acid + 45 UDPglucose <=> 45 H+ + Prenol-45n teichoic acid-glucose substituted + 45 UDP in the cytosol. Polyglycerol-phosphate alpha-glucosyltransferase, encoded by ABNIH16_RS31905 or ABNIH16_RS37185.
- Glycerol 3-phosphate + Stearoyl-CoA (n-C18:0CoA) => 1-octadecanoyl-sn-glycerol 3-phosphate + CoA in the cytosol. Stearoyl-glycerol-3-phosphate O-acyltransferase, encoded by ABNIH16_RS21470.
- Glycerol 3-phosphate + Tetradecanoyl-CoA (n-C14:0CoA) <=> 1-tetradecanoyl-sn-glycerol 3-phosphate + CoA in the cytosol. Tetradecanoyl-CoA(myristoyl)-glycerol-3-phosphate O-acyltransferase, encoded by ABNIH16_RS21470.
- dTDP-4-dehydro-6-deoxy-alpha-D-glucose(2-) => dTDP-4-dehydro-6-deoxy-L-mannose(2-) in the cytosol. DTDP-4-Dehydrorhamnose 3, 5-Epimerase (EC 5.1.3.13), no gene assigned.
- Myristoyllipoteichoic acid (n=24), linked, unsubstituted + 24 UDPglucose <=> 24 H+ + Myristoyllipoteichoic acid (n=24), linked, glucose substituted + 24 UDP in the cytosol. Myristoyl-lipoteichoic acid synthesis n=24 linked glucose substituted, encoded by ABNIH16_RS37185 or ABNIH16_RS31905.
- Palmitoyllipoteichoic acid (n=24), linked, unsubstituted + 24 UDPglucose <=> 24 H+ + Palmitoyllipoteichoic acid (n=24), linked, glucose substituted + 24 UDP in the cytosol. Palmitoyl-lipoteichoic acid synthesis n=24 linked glucose substituted, encoded by ABNIH16_RS37185 or ABNIH16_RS31905.
- Stearoyllipoteichoic acid (n=24), linked, unsubstituted + 24 UDPglucose <=> 24 H+ + Stearoyllipoteichoic acid (n=24), linked, glucose substituted + 24 UDP in the cytosol. Stearoyl-lipoteichoic acsd synthesis n=24 linked glucose substituted, encoded by ABNIH16_RS37185 or ABNIH16_RS31905.
- Anteisopentadecanoyllipoteichoic acid (n=24), linked, unsubstituted + 24 UDPglucose <=> Anteisopentadecanoyllipoteichoic acid (n=24), linked, glucose substituted + 24 H+ + 24 UDP in the cytosol. Anteisopentadecanoyl-lipoteichoic acid synthesis n=24 linked glucose substituted, encoded by ABNIH16_RS31905 or ABNIH16_RS37185.
- Anteisoheptadecanoyllipoteichoic acid (n=24), linked, unsubstituted + 24 UDPglucose <=> Anteisoheptadecanoyllipoteichoic acid (n=24), linked, glucose substituted + 24 H+ + 24 UDP in the cytosol. Anteisoheptadecanoyl-lipoteichoic acid synthesis n=24 linked glucose substituted, encoded by ABNIH16_RS31905 or ABNIH16_RS37185.
- Isotetradecanoyllipoteichoic acid (n=24), linked, unsubstituted + 24 UDPglucose <=> 24 H+ + Isotetradecanoyllipoteichoic acid (n=24), linked, glucose substituted + 24 UDP in the cytosol. Isotetradecanoyl-lipoteichoic acid synthesis n=24 linked glucose substituted, encoded by ABNIH16_RS37185 or ABNIH16_RS31905.
- Isopentadecanoyllipoteichoic acid (n=24), linked, unsubstituted + 24 UDPglucose <=> 24 H+ + Isopentadecanoyllipoteichoic acid (n=24), linked, glucose substituted + 24 UDP in the cytosol. Isopentadecanoyl-lipoteichoic acid synthesis n=24 linked glucose substituted, encoded by ABNIH16_RS31905 or ABNIH16_RS37185.
- Isohexadecanoyllipoteichoic acid (n=24), linked, unsubstituted + 24 UDPglucose <=> 24 H+ + Isohexadecanoyllipoteichoic acid (n=24), linked, glucose substituted + 24 UDP in the cytosol. Isohexadecanoyl-lipoteichoic acid synthesis n=24 linked glucose substituted, encoded by ABNIH16_RS37185 or ABNIH16_RS31905.
- Isoheptadecanoyllipoteichoic acid (n=24), linked, unsubstituted + 24 UDPglucose <=> 24 H+ + Isoheptadecanoyllipoteichoic acid (n=24), linked, glucose substituted + 24 UDP in the cytosol. Isoheptadecanoyl-lipoteichoic acid synthesis n=24 linked glucose substituted, encoded by ABNIH16_RS37185 or ABNIH16_RS31905.
- Myristoyllipoteichoic acid (n=24), linked, unsubstituted + 24 UDP-N-acetyl-alpha-D-glucosamine(2-) <=> 24 H+ + Myristoyllipoteichoic acid (n=24), linked, N-acetyl-D-glucosamine + 24 UDP in the cytosol. myristoyl-lipoteichoic acid synthesis (n=24), linked, N-acetylglucosamine substituted (EC 2.7.8.-), encoded by ABNIH16_RS39600.
- Palmitoyllipoteichoic acid (n=24), linked, unsubstituted + 24 UDP-N-acetyl-alpha-D-glucosamine(2-) <=> 24 H+ + Palmitoyllipoteichoic acid (n=24), linked, N-acetyl-D-glucosamine + 24 UDP in the cytosol. palmitoyl-lipoteichoic acid synthesis (n=24), linked, N-acetylglucosamine substituted (EC 2.7.8.-), encoded by ABNIH16_RS39600.
- Stearoyllipoteichoic acid (n=24), linked, unsubstituted + 24 UDP-N-acetyl-alpha-D-glucosamine(2-) <=> 24 H+ + Stearoyllipoteichoic acid (n=24), linked, N-acetyl-D-glucosamine + 24 UDP in the cytosol. stearoyl-lipoteichoic acid synthesis (n=24), linked, N-acetylglucosamine substituted (EC 2.7.8.-), encoded by ABNIH16_RS39600.
- Anteisopentadecanoyllipoteichoic acid (n=24), linked, unsubstituted + 24 UDP-N-acetyl-alpha-D-glucosamine(2-) <=> Anteisopentadecanoyllipoteichoic acid (n=24), linked, N-acetyl-D-glucosamine + 24 H+ + 24 UDP in the cytosol. anteisopentadecanoyl-lipoteichoic acid synthesis (n=24), linked, N-acetylglucosamine substituted (EC 2.7.8.-), encoded by ABNIH16_RS39600.
- Anteisoheptadecanoyllipoteichoic acid (n=24), linked, unsubstituted + 24 UDP-N-acetyl-alpha-D-glucosamine(2-) <=> Anteisoheptadecanoyllipoteichoic acid (n=24), linked, N-acetyl-D-glucosamine + 24 H+ + 24 UDP in the cytosol. anteisoheptadecanoyl-lipoteichoic acid synthesis (n=24), linked, N-acetylglucosamine substituted (EC 2.7.8.-), encoded by ABNIH16_RS39600.
- Isotetradecanoyllipoteichoic acid (n=24), linked, unsubstituted + 24 UDP-N-acetyl-alpha-D-glucosamine(2-) <=> 24 H+ + Isotetradecanoyllipoteichoic acid (n=24), linked, N-acetyl-D-glucosamine + 24 UDP in the cytosol. isotetradecanoyl-lipoteichoic acid synthesis (n=24), linked, N-acetylglucosamine substituted (EC 2.7.8.-), encoded by ABNIH16_RS39600.
- Isopentadecanoyllipoteichoic acid (n=24), linked, unsubstituted + 24 UDP-N-acetyl-alpha-D-glucosamine(2-) <=> 24 H+ + Isopentadecanoyllipoteichoic acid (n=24), linked, N-acetyl-D-glucosamine + 24 UDP in the cytosol. isopentadecanoyl-lipoteichoic acid synthesis (n=24), linked, N-acetylglucosamine substituted (EC 2.7.8.-), encoded by ABNIH16_RS39600.
- Isohexadecanoyllipoteichoic acid (n=24), linked, unsubstituted + 24 UDP-N-acetyl-alpha-D-glucosamine(2-) <=> 24 H+ + Isohexadecanoyllipoteichoic acid (n=24), linked, N-acetyl-D-glucosamine + 24 UDP in the cytosol. isohexadecanoyl-lipoteichoic acid synthesis (n=24), linked, N-acetylglucosamine substituted (EC 2.7.8.-), encoded by ABNIH16_RS39600.
- Isoheptadecanoyllipoteichoic acid (n=24), linked, unsubstituted + 24 UDP-N-acetyl-alpha-D-glucosamine(2-) <=> 24 H+ + Isoheptadecanoyllipoteichoic acid (n=24), linked, N-acetyl-D-glucosamine + 24 UDP in the cytosol. isoheptadecanoyl-lipoteichoic acid synthesis (n=24), linked, N-acetylglucosamine substituted (EC 2.7.8.-), encoded by ABNIH16_RS39600.
- H+ + NADPH + UDP-N-acetyl-3-O-(1-carboxyvinyl)-D-glucosamine => NADP+ + UDP-N-acetylmuramate in the cytosol. UDP-N-acetylenolpyruvoylglucosamine reductase (EC 1.1.1.158), encoded by ABNIH16_RS32895.
- L-alanine + ATP + UDP-N-acetylmuramate => ADP + H+ + phosphate + UDP-N-acetylmuramoyl-L-alanine in the cytosol. UDP-N-acetylmuramoyl-L-alanine synthetase (EC 6.3.2.8), encoded by ABNIH16_RS32650.
- ATP + D-Glutamate + UDP-N-acetylmuramoyl-L-alanine => ADP + H+ + phosphate + UDP-N-acetylmuramoyl-L-alanyl-D-glutamate in the cytosol. UDP-N-acetylmuramoyl-L-alanyl-D-glutamate synthetase (EC 6.3.2.9), encoded by ABNIH16_RS29685.
- meso-2,6-Diaminoheptanedioate + ATP + UDP-N-acetylmuramoyl-L-alanyl-D-glutamate => ADP + H+ + phosphate + UDP-N-acetylmuramoyl-L-alanyl-D-gamma-glutamyl-meso-2,6-diaminopimelate in the cytosol. UDP-N-acetylmuramoyl-L-alanyl-D-glutamyl-meso-2,6-diaminopimelate synthetase (EC 6.3.2.13), encoded by ABNIH16_RS22015.
- D-Alanyl-D-alanine + ATP + UDP-N-acetylmuramoyl-L-alanyl-D-gamma-glutamyl-meso-2,6-diaminopimelate => ADP + H+ + phosphate + UDP-N-acetylmuramoyl-L-alanyl-D-glutamyl-meso-2,6-diaminopimeloyl-D-alanyl-D-alanine in the cytosol. UDP-N-acetylmuramoyl-L-alanyl-D-glutamyl-meso-2,6-diaminopimeloyl-D-alanyl-D-alanine synthetase (EC 6.3.2.15), no gene assigned.
- Undecaprenyl phosphate + UDP-N-acetylmuramoyl-L-alanyl-D-glutamyl-meso-2,6-diaminopimeloyl-D-alanyl-D-alanine => Undecaprenyl-diphospho-N-acetylmuramoyl-L-alanyl-D-glutamyl-meso-2,6-diaminopimeloyl-D-alanyl-D-alanine + UMP in the cytosol. phospho-N-acetylmuramoyl-pentapeptide-transferase (meso-2,6-diaminopimelate) (EC 2.7.8.13), encoded by ABNIH16_RS22005.
- UDP-N-acetyl-alpha-D-glucosamine(2-) + Undecaprenyl-diphospho-N-acetylmuramoyl-L-alanyl-D-glutamyl-meso-2,6-diaminopimeloyl-D-alanyl-D-alanine => H+ + Undecaprenyl-diphospho-N-acetylmuramoyl-(N-acetylglucosamine)-L-ala-D-glu-meso-2,6-diaminopimeloyl-D-ala-D-ala + UDP in the cytosol. UDP-N-acetylglucosamine-N-acetylmuramyl-(pentapeptide)pyrophosphoryl-undecaprenol N-acetylglucosamine transferase (EC 2.4.1.227), encoded by ABNIH16_RS32655.
- ATP + Ammonium + Undecaprenyl-diphospho-N-acetylmuramoyl-(N-acetylglucosamine)-L-ala-D-glu-meso-2,6-diaminopimeloyl-D-ala-D-ala => ADP + H+ + phosphate + Undecaprenyl-diphospho-N-acetylmuramoyl-(N-acetylglucosamine)-L-alanyl-D-glutaminyl-meso-2,6-diaminopimeloyl-D-alanyl-D-alanine in the cytosol. glutamine synthetase (uaagmda) (EC 6.3.1.2), encoded by ABNIH16_RS37135.
- Peptidoglycan polymer (n-1 subunits) + H+ + Undecaprenyl-diphospho-N-acetylmuramoyl-(N-acetylglucosamine)-L-ala-D-glu-meso-2,6-diaminopimeloyl-D-ala-D-ala => Peptidoglycan polymer (n subunits) + CO2 + Undecaprenyl diphosphate in the cytosol. Peptidoglycan subunit synthesis, encoded by ABNIH16_RS21990 or ABNIH16_RS24940.
- H2O + Undecaprenyl diphosphate => H+ + phosphate + Undecaprenyl phosphate in the cytosol. undecaprenyl-diphosphatase (EC 3.6.1.27), encoded by ABNIH16_RS32005.
- UDP-N-acetyl-alpha-D-glucosamine(2-) + Undecaprenyl phosphate => UMP + Undecaprenyl diphospho N-acetyl-glucosamine in the cytosol. UDP-N-acetylglucosamine:undecaprenylphosphate N-acetylglucosamine -1-phosphate transferase (EC 2.7.8.33), encoded by ABNIH16_RS39600.
- UDP-N-acetylmuramoyl-L-alanyl-gamma-D-glutamyl-L-lysyl-D-alanyl-D-alanine + Undecaprenyl phosphate => Undecaprenyl-diphospho-N-acetylmuramoyl-L-alanyl-gamma-D-glutamyl-L-lysyl-D-alanyl-D-alanine + UMP in the cytosol. phospho-N-acetylmuramoyl-pentapeptide-transferase (gamma-glutamate) (EC 2.7.8.13), encoded by ABNIH16_RS22005.
- Undecaprenyl-diphospho-N-acetylmuramoyl-L-alanyl-gamma-D-glutamyl-L-lysyl-D-alanyl-D-alanine + UDP-N-acetyl-alpha-D-glucosamine(2-) => H+ + Undecaprenyl-diphospho-N-acetylmuramoyl-(N-acetylglucosamine)-L-alanyl-gamma-D-glutamyl-L-lysyl-D-alanyl-D-alanine + UDP in the cytosol. UDP-N-acetylglucosamine-N-acetylmuramyl-(pentapeptide)pyrophosphoryl-undecaprenol N-acetylglucosamine transferase (EC 2.4.1.227), encoded by ABNIH16_RS32655.
- ATP + Ammonium + Undecaprenyl-diphospho-N-acetylmuramoyl-(N-acetylglucosamine)-L-alanyl-gamma-D-glutamyl-L-lysyl-D-alanyl-D-alanine => ADP + H+ + phosphate + Undecaprenyl-diphospho-N-acetylmuramoyl-(N-acetylglucosamine)-L-alanyl-D-isoglutaminyl-L-lysyl-D-alanyl-D-alanine in the cytosol. glutamine synthetase (uaaGgla) (EC 6.3.1.2), encoded by ABNIH16_RS37135.
- Farnesyl diphosphate + 8 Isopentenyl diphosphate => 8 Diphosphate + Undecaprenyl diphosphate in the cytosol. Undecaprenyl diphosphate synthase (EC 2.5.1.31), encoded by ABNIH16_RS29370.
- 2-Octaprenyl-6-methoxy-1,4-benzoquinone + S-Adenosyl-L-methionine => 2-Octaprenyl-3-methyl-6-methoxy-1,4-benzoquinone + S-Adenosyl-L-homocysteine + H+ in the cytosol. URFGTT (EC 2.1.1.-), encoded by 1094480.3.249_13.peg.

Genes: ABNIH16_RS39600, ABNIH16_RS30455, ABNIH16_RS30450, 1094480.3.1628_5_4.peg, ABNIH16_RS37135, ABNIH16_RS21470, ABNIH16_RS22005, ABNIH16_RS21990, ABNIH16_RS24940, 1094480.3.1464_3.peg, ABNIH16_RS31905, ABNIH16_RS37185, ABNIH16_RS22015, ABNIH16_RS32655, ABNIH16_RS29685, ABNIH16_RS32650, ABNIH16_RS32895, ABNIH16_RS32005, ABNIH16_RS29370, 1094480.3.249_13.peg